Alanine and Aspartate Metabolism in an organism or community that the file does not name
Subsystem of BbigeminaBOND (maureencarey/paradigm), a genome-scale metabolic model of an organism or community that the file does not name. It holds 4 reactions and 3 genes.
The model file names no subsystems; reactions are grouped by the subsystem or pathway that their identifiers have in BiGG, VMH, KEGG or MetaCyc, so a group may be only a fragment of its pathway.

1. Asparagine synthase (glutamine-hydrolysing) (ASNS1), EC 6.3.5.4
   L-Aspartate + ATP + L-Glutamine + H2O → AMP + L-Asparagine + L-Glutamate + H+ + Diphosphate  (cytoplasm)
   Genes: BBBOND_0208610-t26_1-p1

2. Aspartate transaminase (ASPTA), EC 2.6.1.1
   2-Oxoglutarate + L-Aspartate ⇌ L-Glutamate + Oxaloacetate  (cytoplasm)

3. Aspartyl-tRNA(Asn) amidotransferase (ASNTRAT), EC 6.3.5.6
   L-Aspartyl-tRNA(Asn) + ATP + L-Glutamine + H2O → ADP + L-Asparaginyl-tRNA(Asn) + L-Glutamate + H+ + Phosphate  (cytoplasm)
   Genes: BBBOND_0300180-t26_1-p1 and BBBOND_0313520-t26_1-p1

4. Asparagine synthetase (ASNS2), EC 6.3.5.4, 6.3.1.1
   L-Aspartate + ATP + Ammonium → AMP + L-Asparagine + H+ + Diphosphate  (cytoplasm)